Drug metabolism - other enzymes in Pseudoramibacter alactolyticus ATCC 23263
Subsystem of 887929.3 (emmamglass/ProbioticsAndWomensHealth), a genome-scale metabolic model of Pseudoramibacter alactolyticus ATCC 23263. It holds 6 reactions and 4 genes.
The model file names no subsystems; reactions are grouped by the subsystem or pathway that their identifiers have in BiGG, VMH, KEGG or MetaCyc, so a group may be only a fragment of its pathway.
Gene identifiers with a prefix, such as ehl:EHLA_1849, appear to be sequence matches in KEGG and can belong to other species.

1. 5,6-dihydro-5-fluorouracil amidohydrolase (rxn11755_c), EC 3.5.2.2
   5-Fluorodihydrouracil + H2O <-> 2-Fluoro-3-ureidopropionic acid + H+  (cytosol)
   Genes: ehl:EHLA_1849

2. 6-Methylthiopurine 5'-Monophosphate Ribonucleotide:Diphosphate Phospho-D-Ribosyltransferase (rxn11766_c), EC 2.4.2.8
   6-Methylmercaptopurine + PRPP <-> 6-Methylthioinosine-5'-monophosphate + PPi + H+  (cytosol)
   Genes: tit:Thit_2058

3. 6-Thioinosine 5'-Monophosphate:Diphosphate Phospho-D-Ribosyltransferase (rxn11765_c), EC 2.4.2.8
   Mercaptopurine + PRPP <-> 6-Thioinosine 5'-monophosphate + PPi + H+  (cytosol)
   Genes: tit:Thit_2058

4. 6-thioinosine 5'-monophosphate:NAD+ oxidoreductase (rxn11768_c), EC 1.1.1.205
   H2O + NAD + 6-Thioinosine 5'-monophosphate <-> 6-Thioxanthine 5'-monophosphate + NADH + H+  (cytosol)
   Genes: emt:CPZ25_008460

5. 6-Thioxanthine 5'-Monophosphate:L-Glutamine Amido-Ligase (Amp-Forming) (rxn11772_c), EC 6.3.5.2
   H2O + ATP + L-Glutamine + 6-Thioxanthine 5'-monophosphate <-> 6-Thioguanosine monophosphate + PPi + AMP + L-Glutamate + 3 H+  (cytosol)
   Genes: ehl:EHLA_2614

6. 6-Thioguanosine Monophosphate:Diphosphate Phospho-D-Ribosyltransferase (rxn11773_c), EC 2.4.2.8
   Thioguanine + PRPP <-> 6-Thioguanosine monophosphate + PPi + H+  (cytosol)
   Genes: tit:Thit_2058

Genes: ehl:EHLA_1849, tit:Thit_2058, emt:CPZ25_008460, ehl:EHLA_2614